Unconfirmed_Organism:___SEED_model (rprops/Ramlibacter--CW): Cysteine and methionine metabolism
Organism: an organism or community that the file does not name
11 reactions and 13 genes.
The model file names no subsystems; reactions are grouped by the subsystem or pathway that their identifiers have in BiGG, VMH, KEGG or MetaCyc, so a group may be only a fragment of its pathway.

- H2O + 5-Methylthioadenosine <=> Adenine + 5-Methylthio-D-ribose in the cytosol_0. Methylthioadenosine methylthioribohydrolase (EC 3.2.2.16, 3.2.2.9), encoded by Ga0182879_100413 and Ga0182879_100413.
- H2O + S-Adenosyl-homocysteine <=> Adenine + S-Ribosylhomocysteine in the cytosol_0. S-Adenosyl-L-homocysteine homocysteinylribohydrolase (EC 3.2.2.9), encoded by Ga0182879_100413 and Ga0182879_100413.
- H2S + O-Acetyl-L-serine => Acetate + L-Cysteine in the cytosol_0. O3 acetyl L serine hydrogen sulfide 2 amino 2 carboxyethyltransferase (EC 2.5.1.47, 2.5.1.65), encoded by Ga0182879_102951.
- H2S + O-Succinyl-L-homoserine => Succinate + Homocysteine in the cytosol_0. O4 succinyl L homoserine hydrogen sulfide S 3 amino 3 carboxypropyltransferase (EC 2.5.1.-, 2.5.1.48), encoded by Ga0182879_110412 or Ga0182879_104950.
- Homocysteine + 5-Methyltetrahydrofolate <=> L-Methionine + Tetrahydrofolate in the cytosol_0. 5-Methyltetrahydrofolate:L-homocysteine S-methyltransferase (EC 2.1.1.13), encoded by Ga0182879_102724.
- H2O + L-Methionine + trdox <=> L-Methionine S-oxide + trdrd in the cytosol_0. L-methionine:oxidized-thioredoxin S-oxidoreductase (EC 1.8.4.13, 1.8.4.14), encoded by Ga0182879_10898.
- H2S2O3 + O-Acetyl-L-homoserine + trdrd => Acetate + H+ + Sulfite + Homocysteine + trdox in the cytosol_0. O acetyl L homoserine acetate lyase L homocysteine forming, encoded by Ga0182879_104950 or Ga0182879_110412.
- 3-Sulfolactate <=> Pyruvate + Sulfite in the cytosol_0. 3-sulfolactate bisulfite-lyase (EC 4.4.1.24), encoded by Ga0182879_104714 or Ga0182879_107219.
- H2O + S-Adenosyl-homocysteine <=> Homocysteine + Adenosine in the cytosol_0. S-Adenosyl-L-homocysteine hydrolase (EC 3.3.1.1), encoded by Ga0182879_103126 or Ga0182879_104311.
- Acetyl-CoA + L-Homoserine => CoA + O-Acetyl-L-homoserine in the cytosol_0. Acetyl-CoA:L-homoserine O-acetyltransferase (EC 2.3.1.31), encoded by (Ga0182879_101581 or Ga0182879_108811) or Ga0182879_106516.
- H2S + O-Acetyl-L-homoserine => Acetate + Homocysteine in the cytosol_0. O acetyl L homoserine hydrogen sulfide S 3 amino 3 carboxypropyltransferase (EC 2.5.1.49, 4.2.99.10), encoded by Ga0182879_110412 or Ga0182879_104950.